One subsystem of RA7 (SystemsBioinformatics/pub-data), a genome-scale metabolic model of Pseudomonas putida KT2440: 3 reactions and 2 genes.

reaction | equation | compartment | EC | gene rule | PMID
dTDP kinase | ATP + dTDP → ADP + dTTP | system | 2.7.4.6 | PP_0849 | -
dCMP kinase | ATP + dCMP → ADP + dCDP | system | 2.7.4.25, 2.7.4.14, 2.7.4.13 | PP_1771 | -
dCDP kinase | ATP + dCDP → ADP + dCTP | system | 2.7.4.6 | PP_0849 | -

Genes: PP_0849, PP_1771

Subsystem: pyrimidine deoxyribonucleotide phosphorylation